AGORA2 Enterobacter nov ERR2221289: Purine synthesis
Organism: Enterobacter nov ERR2221289
13 reactions and 12 genes.

1. adenylsuccinate lyase (ADSL1r), EC 4.3.2.2
   N6-(1,2-Dicarboxyethyl)-AMP <-> AMP + Fumarate  (cytosol)
   Genes: ERR2221289.contigs.RAST.CDS.3411

2. adenylosuccinate lyase (ADSL2r), EC 4.3.2.2
   (S)-2-[5-Amino-1-(5-phospho-D-ribosyl)imidazole-4-carboxamido]succinate <-> 5-Amino-1-(5-Phospho-D-ribosyl)imidazole-4-carboxamide + Fumarate  (cytosol)
   Genes: ERR2221289.contigs.RAST.CDS.3411

3. Phosphoribosylaminoimidazolecarboxamide Formyltransferase (AICART), EC 2.1.2.3
   10-Formyltetrahydrofolate + 5-Amino-1-(5-Phospho-D-ribosyl)imidazole-4-carboxamide <-> 5-Formamido-1-(5-phospho-D-ribosyl)imidazole-4-carboxamide + 5,6,7,8-Tetrahydrofolate  (cytosol)
   Genes: ERR2221289.contigs.RAST.CDS.4149 and ERR2221289.contigs.RAST.CDS.4149

4. IMP Cyclohydrolase (IMPC), EC 2.1.2.3, 3.5.4.10
   Water + IMP <-> 5-Formamido-1-(5-phospho-D-ribosyl)imidazole-4-carboxamide  (cytosol)
   Genes: ERR2221289.contigs.RAST.CDS.4149 and ERR2221289.contigs.RAST.CDS.4149

5. Glutamine Phosphoribosyldiphosphate Amidotransferase (GLUPRT), EC 2.4.2.14
   L-glutamine + Water + 5-Phospho-alpha-D-ribose 1-diphosphate -> L-glutamate + Diphosphate + 5-Phospho-beta-D-ribosylamine  (cytosol)
   Genes: ERR2221289.contigs.RAST.CDS.4284

6. phosphoribosylglycinamide synthetase (PRAGS), EC 6.3.4.13
   ATP + Glycine + 5-Phospho-beta-D-ribosylamine -> ADP + N1-(5-Phospho-D-ribosyl)glycinamide + proton + hydrogenphosphate  (cytosol)
   Genes: ERR2221289.contigs.RAST.CDS.4148

7. phosphoribosylglycinamide formyltransferase, irreversible (GARFTi), EC 2.1.2.2
   10-Formyltetrahydrofolate + N1-(5-Phospho-D-ribosyl)glycinamide -> N2-Formyl-N1-(5-phospho-D-ribosyl)glycinamide + proton + 5,6,7,8-Tetrahydrofolate  (cytosol)
   Genes: ERR2221289.contigs.RAST.CDS.4409

8. Phosphoribosylformylglycinamidine Synthase (PRFGS), EC 6.3.5.3
   ATP + N2-Formyl-N1-(5-phospho-D-ribosyl)glycinamide + L-glutamine + Water -> ADP + 2-(Formamido)-N1-(5-phospho-D-ribosyl)acetamidine + L-glutamate + proton + hydrogenphosphate  (cytosol)
   Genes: ERR2221289.contigs.RAST.CDS.4471 and ERR2221289.contigs.RAST.CDS.4471 and unknown gene

9. phosphoribosylaminoimidazole synthase (PRAIS), EC 6.3.3.1
   ATP + 2-(Formamido)-N1-(5-phospho-D-ribosyl)acetamidine -> ADP + 5-amino-1-(5-phospho-D-ribosyl)imidazole + 2 proton + hydrogenphosphate  (cytosol)
   Genes: ERR2221289.contigs.RAST.CDS.4408

10. Phosphoribosylaminoimidazole carboxylase (AIRC4), EC 4.1.1.21
   5-amino-1-(5-phospho-D-ribosyl)imidazole + ATP + Bicarbonate -> 5-amino-1-(5-phospho-D-ribosyl)imidazole-4-carboxylate + ADP + proton + hydrogenphosphate  (cytosol)
   Genes: ERR2221289.contigs.RAST.CDS.5143 and ERR2221289.contigs.RAST.CDS.5144

11. phosphoribosylaminoimidazolesuccinocarboxamide synthase (PRASCSi), EC 6.3.2.6
   5-amino-1-(5-phospho-D-ribosyl)imidazole-4-carboxylate + L-aspartate + ATP -> (S)-2-[5-Amino-1-(5-phospho-D-ribosyl)imidazole-4-carboxamido]succinate + ADP + proton + hydrogenphosphate  (cytosol)
   Genes: ERR2221289.contigs.RAST.CDS.4394

12. GAR transformylase-T (GART), EC 2.1.2.-
   ATP + Formate + N1-(5-Phospho-D-ribosyl)glycinamide -> ADP + N2-Formyl-N1-(5-phospho-D-ribosyl)glycinamide + proton + hydrogenphosphate  (cytosol)
   Genes: ERR2221289.contigs.RAST.CDS.2370

13. Insosine Kinase (INSK), EC 2.7.1.73
   ATP + Inosine -> ADP + proton + IMP  (cytosol)
   Genes: ERR2221289.contigs.RAST.CDS.5174